Arnold2014_fum2_Cntl_Loopless_Cyclic (HAHerrmann/FluxSamplingCol0Fum2): glutamate synthesis
Organism: Arabidopsis thaliana
7 reactions and 9 genes.

reaction | equation | compartment | EC | gene rule | PMID
Glu synthase | Glutamine + H+, proton + Nicotinamide adenine dinucleotide phosphate - reduced + alpha-Ketoglutarate, 2-Oxoglutarate -> Nicotinamide adenine dinucleotide phosphate + 2 Glutamate | chloroplast | 1.4.1.13 | GLT1 | - Closed in the default model.
Glnase_c | Glutamine + H2O, water -> Glutamate + Ammonia | cytosol | 3.5.1.2 | PDX2 | - Closed in the default model.
Glu dehydrogenase | Nicotinamide adenine dinucleotide phosphate + Glutamate + H2O, water <-> Nicotinamide adenine dinucleotide phosphate - reduced + Ammonia + alpha-Ketoglutarate, 2-Oxoglutarate | cytosol | 1.4.1.4 | AT1G51720 | -
Glu synthase | H+, proton + Glutamine + alpha-Ketoglutarate, 2-Oxoglutarate + Nicotinamide adenine dinucleotide - reduced -> Nicotinamide adenine dinucleotide + 2 Glutamate | chloroplast | 1.4.1.14 | GLT1 | -
Glu synthase (FeS-Fd) | Glutamine + 2 H+, proton + alpha-Ketoglutarate, 2-Oxoglutarate + 2 Reduced ferredoxin -> 2 Glutamate + 2 Oxidized ferredoxin | chloroplast | 1.4.7.1 | GLU1 or GLU2 | -
Glu dehydrogenase | Ammonia + Nicotinamide adenine dinucleotide - reduced + H+, proton + alpha-Ketoglutarate, 2-Oxoglutarate -> H2O, water + Glutamate + Nicotinamide adenine dinucleotide | mitochondrion | 1.4.1.3 | 6*(GDH1 or GDH2 or GDH3) | -
Glu dehydrogenase | Ammonia + alpha-Ketoglutarate, 2-Oxoglutarate + H+, proton + Nicotinamide adenine dinucleotide phosphate - reduced <-> H2O, water + Glutamate + Nicotinamide adenine dinucleotide phosphate | mitochondrion | 1.4.1.3 | 6*(GDH1 or GDH2 or GDH3) | -

Genes: GLT1, AT1G51720, PDX2, GLU1, GLU2, 6*, GDH1, GDH2, GDH3